Terpenoid backbone biosynthesis in Saccharomyces cerevisiae S288C
Subsystem of Model Exported from COBRA Toolbox (hongzhonglu/yeast_GEM_multi_omics_analysis), a genome-scale metabolic model of Saccharomyces cerevisiae S288C. It holds 31 reactions and 12 genes.

- 4-hydroxybenzoate + nonaprenyl diphosphate => diphosphate + nonaprenyl 4-hydroxybenzoate in the cytoplasm. CAAX farnesyltransferase, encoded by RAM1 and RAM2. model.S(601,221) curated (PR #222) | rxnDirection curated (PR #227)
- farnesyl diphosphate + isopentenyl diphosphate => diphosphate + geranylgeranyl diphosphate in the cytoplasm. cis-prenyltransferase step 01, encoded by RER2 or SRT1.
- geranylgeranyl diphosphate + isopentenyl diphosphate => diphosphate + pentaprenyl diphosphate in the cytoplasm. cis-prenyltransferase step 02, encoded by RER2 or SRT1.
- isopentenyl diphosphate + pentaprenyl diphosphate => diphosphate + hexaprenyl diphosphate in the cytoplasm. cis-prenyltransferase step 03, encoded by RER2 or SRT1.
- hexaprenyl diphosphate + isopentenyl diphosphate => diphosphate + heptaprenyl diphosphate in the cytoplasm. cis-prenyltransferase step 04, encoded by RER2 or SRT1.
- heptaprenyl diphosphate + isopentenyl diphosphate => diphosphate + octaprenyl diphosphate in the cytoplasm. cis-prenyltransferase step 05, encoded by RER2 or SRT1.
- isopentenyl diphosphate + octaprenyl diphosphate => diphosphate + nonaprenyl diphosphate in the cytoplasm. cis-prenyltransferase step 06, encoded by RER2 or SRT1.
- isopentenyl diphosphate + nonaprenyl diphosphate => decaprenyl diphosphate + diphosphate in the cytoplasm. cis-prenyltransferase step 07, encoded by RER2 or SRT1.
- decaprenyl diphosphate + isopentenyl diphosphate => diphosphate + undecaprenyl diphosphate in the cytoplasm. cis-prenyltransferase step 08, encoded by RER2 or SRT1.
- isopentenyl diphosphate + undecaprenyl diphosphate => diphosphate + dodecaprenyl diphosphate in the cytoplasm. cis-prenyltransferase step 09, encoded by RER2 or SRT1.
- dodecaprenyl diphosphate + isopentenyl diphosphate => diphosphate + tridecaprenyl diphosphate in the cytoplasm. cis-prenyltransferase step 10, encoded by RER2 or SRT1.
- isopentenyl diphosphate + tridecaprenyl diphosphate => diphosphate + tetradecaprenyl diphosphate in the cytoplasm. cis-prenyltransferase step 11, encoded by RER2 or SRT1.
- isopentenyl diphosphate + tetradecaprenyl diphosphate => diphosphate + pentadecaprenyl diphosphate in the cytoplasm. cis-prenyltransferase step 12, encoded by RER2 or SRT1.
- isopentenyl diphosphate + pentadecaprenyl diphosphate => diphosphate + hexadecaprenyl diphosphate in the cytoplasm. cis-prenyltransferase step 13, encoded by RER2 or SRT1.
- hexadecaprenyl diphosphate + isopentenyl diphosphate <=> diphosphate + heptadecaprenyl diphosphate in the cytoplasm. cis-prenyltransferase step 14, encoded by RER2 or SRT1.
- heptadecaprenyl diphosphate + isopentenyl diphosphate <=> diphosphate + octadecaprenyl diphosphate in the cytoplasm. cis-prenyltransferase step 15, encoded by RER2 or SRT1.
- isopentenyl diphosphate + octadecaprenyl diphosphate => diphosphate + nonadecaprenyl diphosphate in the cytoplasm. cis-prenyltransferase step 16, encoded by RER2 or SRT1.
- isopentenyl diphosphate + nonadecaprenyl diphosphate => diphosphate + icosaprenyl diphosphate in the cytoplasm. cis-prenyltransferase step 17, encoded by RER2 or SRT1.
- icosaprenyl diphosphate + isopentenyl diphosphate => diphosphate + henicosaprenyl diphosphate in the cytoplasm. cis-prenyltransferase step 18, encoded by RER2 or SRT1.
- henicosaprenyl diphosphate + isopentenyl diphosphate => diphosphate + docosaprenyl diphosphate in the cytoplasm. cis-prenyltransferase step 19, encoded by RER2 or SRT1.
- 3-hydroxy-3-methylglutaryl-CoA + 2 H+ + 2 NADPH => (R)-mevalonate + CoA + 2 NADP(+) in the cytoplasm. hydroxymethylglutaryl CoA reductase, encoded by HMG2 or HMG1. alternative MetaNetX ID MNXR100659 (PR #220)
- (R)-mevalonate + ATP => (R)-5-phosphomevalonic acid + ADP + H+ in the cytoplasm. mevalonate kinase (atp), encoded by ERG12.
- (R)-5-phosphomevalonic acid + ATP => (R)-5-diphosphomevalonic acid + ADP in the cytoplasm. phosphomevalonate kinase, encoded by ERG8.
- (R)-5-diphosphomevalonic acid + ATP => ADP + CO2 + isopentenyl diphosphate + phosphate in the cytoplasm. mevalonate pyrophoshate decarboxylase, encoded by MVD1.
- isopentenyl diphosphate + prenyl diphosphate(3-) => diphosphate + geranyl diphosphate in the cytoplasm. dimethylallyltranstransferase, encoded by ERG20.
- geranyl diphosphate + isopentenyl diphosphate => farnesyl diphosphate + diphosphate in the cytoplasm. geranyltranstransferase, encoded by ERG20.
- isopentenyl diphosphate <=> prenyl diphosphate(3-) in the cytoplasm. isopentenyl-diphosphate D-isomerase, encoded by IDI1.
- (R)-mevalonate + CTP => (R)-5-phosphomevalonic acid + CDP + H+ in the cytoplasm. mevalonate kinase (ctp), encoded by ERG12.
- (R)-mevalonate + GTP => (R)-5-phosphomevalonic acid + GDP + H+ in the cytoplasm. mevalonate kinase (gtp), encoded by ERG12.
- (R)-mevalonate + UTP => (R)-5-phosphomevalonic acid + H+ + UDP in the cytoplasm. mevalonate kinase (UTP), encoded by ERG12.
- acetoacetyl-CoA + acetyl-CoA + H2O => 3-hydroxy-3-methylglutaryl-CoA + CoA + H+ in the cytoplasm. hydroxymethylglutaryl CoA synthase, encoded by ERG13.

Genes: RAM1, RAM2, RER2, SRT1, ERG20, HMG2, HMG1, ERG13, IDI1, ERG12, MVD1, ERG8